Oxford Tomato Core Model (cropsinsilico/ODE_FBA_Photosynthesis2021): photorespiration
Organism: an organism or community that the file does not name
9 reactions.

reaction | equation | compartment | EC | gene rule | PMID
GLY3KIN_RXN_p: GLY3KIN-RXN:Glycerate kinase | Glycerate + 0.9 ATP + 0.1 aATP → 0.2 aADP + 3-Phosphoglycerate + 0.9 H+ + 0.8 ADP | plastid | 2.7.1.31 | - | -
RXN_961_p: RXN-961:NIL | D-RIBULOSE-15-P2 + OXYGEN-MOLECULE → 2 H+ + 3-Phosphoglycerate + CPD-67 | plastid | - | - | -
GPH_RXN_p: GPH-RXN:Phosphoglycolate phosphatase | H2O + CPD-67 → Pi + Glycolate | plastid | 3.1.3.18 | - | -
GLYOHMETRANS_RXN_c: GLYOHMETRANS-RXN:NIL | Tetrahydrofolate + L-Serine ⇌ H2O + METHYLENE-THF + Glycine | cytoplasm | 2.1.2.1 | - | -
GLYOHMETRANS_RXN_m: GLYOHMETRANS-RXN:NIL | Tetrahydrofolate + L-Serine ⇌ Glycine + H2O + METHYLENE-THF | mitochondrion | 2.1.2.1 | - | -
GCVMULTI_RXN_m: GCVMULTI-RXN:NIL | NAD + Tetrahydrofolate + Glycine → CARBON-DIOXIDE + NH3 + NADH + METHYLENE-THF | mitochondrion | - | - | -
GLYOHMETRANS_RXN_p: GLYOHMETRANS-RXN:NIL | L-Serine + Tetrahydrofolate ⇌ H2O + METHYLENE-THF + Glycine | plastid | 2.1.2.1 | - | -
RXN_969_x: RXN-969:NIL | Glycolate + OXYGEN-MOLECULE → Glyoxalate + HYDROGEN-PEROXIDE | peroxisome | 1.1.3.15 | - | -
GLYCINE_AMINOTRANSFERASE_RXN_x: GLYCINE-AMINOTRANSFERASE-RXN:Glycine aminotransferase | Glyoxalate + L-Glutamate ⇌ 2-KETOGLUTARATE + Glycine | peroxisome | 2.6.1.4 | - | -